propanoyl-CoA degradation II in Nostoc punctiforme
Subsystem of Nostoc-punctiforme (paromita98/RECONSTRUCTION-OF-GENOME-SCALE-METABOLIC-MODEL), a genome-scale metabolic model of Nostoc punctiforme. It holds 10 reactions.

- 3-Hydroxypropanoyl-CoA <=> H2O + Acrylyl-CoA in the cytosol. 3-Hydroxypropionyl-CoA hydro-lyase (EC 4.2.1.116), no gene assigned. KEGG R03045; MetaNetX MNXR100691.
- H2O + 3-Hydroxypropanoyl-CoA => 2 H+ + CoA + Hydracrylic acid in the cytosol. rxn02260 (EC 3.1.2.4), no gene assigned. KEGG R03157; MetaNetX MNXR107991.
- NAD + Hydracrylic acid <=> H+ + NADH + 3-Oxopropanoate in the cytosol. 3-hydroxypropanoate:NAD+ oxidoreductase (EC 1.1.1.59), no gene assigned. KEGG R01608; MetaNetX MNXR94902.
- NAD + CoA + 3-Oxopropanoate => CO2 + NADH + Acetyl-CoA in the cytosol. 3-Oxopropanoate:NAD+ oxidoreductase (decarboxylating, CoA-acetylating) (EC 1.2.1.18), no gene assigned. KEGG R00705; MetaNetX MNXR101665.
- NADP + CoA + 3-Oxopropanoate => CO2 + NADPH + Acetyl-CoA in the cytosol. 3-Oxopropanoate:NADP+ oxidoreductase (decarboxylating, CoA-acetylating) (EC 1.2.1.18), no gene assigned. KEGG R00706; MetaNetX MNXR106650.
- NADP + CoA + 3-Oxopropanoate <=> H+ + NADPH + Malonyl-CoA in the cytosol. 3-oxopropanoate:NADP+ oxidoreductase (CoA-malonylating) (EC 1.2.1.18), no gene assigned. KEGG R00740; MetaNetX MNXR106663.
- H2O + 3-Hydroxypropanoyl-CoA => 2 H+ + CoA + Hydracrylic acid in the cytosol. rxn02261 (EC 3.1.2.4), no gene assigned. KEGG R03158; MetaNetX MNXR94900.
- H2O + 3-Hydroxyisobutyryl-CoA => 2 H+ + CoA + 3-Hydroxyisobutyrate in the cytosol. 3-Hydroxy-2-methylpropanoyl-CoA hydrolase (EC 3.1.2.4), no gene assigned. KEGG R03352; MetaNetX MNXR108112.
- H2O + (S)-3-Hydroxyisobutyryl-CoA => H+ + CoA + 3-Hydroxyisobutyrate in the cytosol. (S)-3-Hydroxyisobutyryl-CoA hydrolase (EC 3.1.2.4), no gene assigned.
- H2O + 3-Hydroxyisobutyryl-CoA => 2 H+ + CoA + (2R)-3-hydroxy-2-methylpropanoate in the cytosol. 3-Hydroxy-2-methylpropanoyl-CoA hydrolase (EC 3.1.2.4), no gene assigned.